Propanoate metabolism in Lactobacillus iners
Subsystem of 147802.91 (emmamglass/ProbioticsAndWomensHealth), a genome-scale metabolic model of Lactobacillus iners. It holds 3 reactions and 6 genes.
The model file names no subsystems; reactions are grouped by the subsystem or pathway that their identifiers have in BiGG, VMH, KEGG or MetaCyc, so a group may be only a fragment of its pathway.
The model names genes by KEGG entries, such as lpw:LpgJCM5343_12670. These are probably homologs, not this organism's own genes.

1. ATP:propanoate phosphotransferase, EC 2.7.2.1, 2.7.2.15
   Propionate + ATP <=> Propionyl phosphate + ADP  (cytosol)
   Genes: lpw:LpgJCM5343_12670 or achr:C2U31_11105 or ljf:FI9785_1297

2. PTAALT-RXN, EC 2.3.1.-, 2.3.1.222, 2.3.1.8
   Propionyl-CoA + Phosphate <=> CoA + Propionyl phosphate  (cytosol)
   Genes: lga:LGAS_1296

3. 2-Hydroxybutyrate:NAD+ oxidoreductase, EC 1.1.1.27
   2-Hydroxybutyrate + NAD <=> 2-Oxobutyrate + NADH + H+  (cytosol)
   Genes: lay:LAB52_07655 or ljo:LJ_0274

Genes: lpw:LpgJCM5343_12670, achr:C2U31_11105, ljf:FI9785_1297, lay:LAB52_07655, ljo:LJ_0274, lga:LGAS_1296